Path2Models BMID000000140666: Sulfur metabolism
Organism: Kribbella flavida (strain DSM 17836 / JCM 10339 / NBRC 14399)
13 reactions and 25 genes.
The model assigns no subsystems; reactions are grouped by the KEGG pathway of their KEGG reaction, so a group may be only a fragment of its pathway. Arrows are two-way because the pipeline did not curate directions.

1. O3-acetyl-L-serine:hydrogen-sulfide 2-amino-2-carboxyethyltransferase (MNXR30965_i), EC 2.5.1.47, 2.5.1.49, 2.5.1.65, 4.2.99.8
   acetate + L-cysteine zwitterion ⇌ O-acetyl-L-serine zwitterion + hydrogen sulfide  (intracellular)
   Genes: Kfla_1841 or Kfla_5741 or Kfla_6314 or MetaCyc_GI0F_1858_MONOMER

2. acetyl-CoA:L-serine O-acetyltransferase (MNXR4808_i), EC 2.3.1.30
   CoA + O-acetyl-L-serine zwitterion ⇌ acetyl-CoA(4-) + L-serine  (intracellular)

3. O4-succinyl-L-homoserine:hydrogen sulfide S-(3-amino-3-carboxypropyl)transferase (MNXR32404_i), EC 2.5.1.-, 2.5.1.48, 4.2.99.9
   O-succinyl-L-homoserinate(1-) + hydrogen sulfide ⇌ homocysteine zwitterion + succinate(2-)  (intracellular)
   Genes: Kfla_4843 or Kfla_5642

4. Hydrogen-sulfide:ferredoxin oxidoreductase (MNXR56739_i), EC 1.8.7.1
   8 H(+) + 3 reduced ferredoxin + HSO(3)(-) ⇌ 3 oxidized ferredoxin + 3 H2O + hydrogen sulfide  (intracellular)
   Genes: Kfla_3327 or MetaCyc_GI0F_3357_MONOMER

5. hydrogen-sulfide:NADP+ oxidoreductase (MNXR32737_i), EC 1.8.1.2, 1.8.2.2
   3 H2O + 3 NADP(+) + hydrogen sulfide ⇌ 3 H(+) + 3 NADPH + HSO(3)(-)  (intracellular)
   Genes: Kfla_3327

6. adenosine 3',5'-bisphosphate,sulfite:oxidized-thioredoxin oxidoreductase (3'-phosphoadenosine-5'-phosphosulfate -forming) (MNXR4102_i), EC 1.8.4.8
   H(+) + thioredoxin disulfide + adenosine 3',5'-bisphosphate + HSO(3)(-) ⇌ thioredoxin + 3'-phosphoadenosine-5'-phosphosulfate  (intracellular)
   Genes: Kfla_3325

7. ATP:adenylylsulfate 3'-phosphotransferase (MNXR513_i), EC 2.7.1.25
   H(+) + 3'-phosphoadenosine-5'-phosphosulfate + ADP ⇌ adenosine 5'-phosphosulfate + ATP  (intracellular)
   Genes: Kfla_2720 or Kfla_4145 or Kfla_2718 or MetaCyc_GI0F_2768_MONOMER or MetaCyc_GI0F_4182_MONOMER

8. ATP:sulfate adenylyltransferase (MNXR4764_i), EC 2.7.7.4
   H(+) + ATP + sulfate ⇌ diphosphate(3-) + adenosine 5'-phosphosulfate  (intracellular)
   Genes: Kfla_2719 or Kfla_2720 or Kfla_2740 or Kfla_3324 or Kfla_4147 or MetaCyc_GI0F_2747_MONOMER or MetaCyc_GI0F_3354_MONOMER or MetaCyc_GI0F_4183_MONOMER or MetaCyc_GI0F_2748_MONOMER or MetaCyc_GI0F_3353_MONOMER or MetaCyc_GI0F_4184_MONOMER

9. 3'-Phospho-5'-adenylyl sulfate 3'-phosphohydrolase (MNXR966_i), EC 3.1.3.7
   H2O + 3'-phosphoadenosine-5'-phosphosulfate ⇌ adenosine 5'-phosphosulfate + phosphate  (intracellular)
   Genes: Kfla_2718 or Kfla_2720 or Kfla_4145

10. ADP:sulfate adenylyltransferase (MNXR4859_i), EC 2.7.7.5
   H(+) + sulfate + ADP ⇌ adenosine 5'-phosphosulfate + phosphate  (intracellular)
   Genes: Kfla_2719 or Kfla_2720 or Kfla_2740 or Kfla_3324 or Kfla_4147

11. Adenylylsulfate sulfohydrolase (MNXR5457_i), EC 3.6.2.1
   H2O + adenosine 5'-phosphosulfate ⇌ 2 H(+) + AMP + sulfate  (intracellular)
   Genes: Kfla_2719 or Kfla_2720 or Kfla_2740 or Kfla_3324 or Kfla_4147

12. hydrogen-sulfide:acceptor oxidoreductase (MNXR56720_i), EC 1.8.99.1
   3 H2O + hydrogen sulfide + an oxidized electron acceptor ⇌ 6 H(+) + AH2 + HSO(3)(-)  (intracellular)
   Genes: Kfla_3327

13. alkanesulfonate, reduced-FMN:oxygen oxidoreductase (MNXR60372_i), EC 1.14.14.5
   2 H(+) + H2O + aldehyde + flavin mononucleotide + HSO(3)(-) ⇌ FMNH2 + dioxygen + an alkanesulfonate  (intracellular)
   Genes: MetaCyc_GI0F_2691_MONOMER

Genes: Kfla_2719, Kfla_2720, Kfla_2740, Kfla_3324, Kfla_4147, MetaCyc_GI0F_2747_MONOMER, MetaCyc_GI0F_3354_MONOMER, MetaCyc_GI0F_4183_MONOMER, MetaCyc_GI0F_2748_MONOMER, MetaCyc_GI0F_3353_MONOMER, MetaCyc_GI0F_4184_MONOMER, Kfla_4145, Kfla_2718, MetaCyc_GI0F_2768_MONOMER, MetaCyc_GI0F_4182_MONOMER, Kfla_4843, Kfla_5642, Kfla_1841, Kfla_5741, Kfla_6314, MetaCyc_GI0F_1858_MONOMER, Kfla_3327, MetaCyc_GI0F_3357_MONOMER, Kfla_3325, MetaCyc_GI0F_2691_MONOMER